One subsystem of SRR9220490.asm1 (Gibbons-Lab/2021_microbiome_course_data), a genome-scale metabolic model of an organism or community that the file does not name: 6 reactions and 3 genes.
The model file names no subsystems; reactions are grouped by the subsystem or pathway that their identifiers have in BiGG, VMH, KEGG or MetaCyc, so a group may be only a fragment of its pathway.

1. Arsenite transporter via proton antiport  periplasm
   Arsenite [cytosol] + H+ [periplasm] => Arsenite [periplasm] + H+ [cytosol]
   Genes: k141_86_27

2. Cadmium  Cd2  transport out via proton antiport  cytosolexternal
   Cadmium [cytosol] + H+ [periplasm] => Cadmium [extracellular space] + H+ [cytosol]
   Genes: k141_166_17

3. Cadmium  Cd2  transport out via proton antiport  periplasmexternal
   Cadmium [periplasm] + H+ [periplasm] => Cadmium [extracellular space] + H+ [cytosol]
   Genes: k141_166_17

4. Copper  Cu2  transport out via proton antiport  periplasm
   Copper [cytosol] + H+ [periplasm] + Potassium [periplasm] => Copper [periplasm] + H+ [cytosol] + Potassium [cytosol]
   Genes: k141_82_3

5. Zinc  Zn2  transport out via proton antiport  cytosolexternal
   H+ [periplasm] + Zinc [cytosol] => H+ [cytosol] + Zinc [extracellular space]
   Genes: k141_166_17

6. Zinc  Zn2  transport out via proton antiport  periplasmexternal
   H+ [periplasm] + Zinc [periplasm] => H+ [cytosol] + Zinc [extracellular space]
   Genes: k141_166_17

Genes: k141_86_27, k141_166_17, k141_82_3

Subsystem: Heavy Metal Tolerance